One subsystem of KBase model GCF_000235405.2, a genome-scale metabolic model of Fervidobacterium pennivorans DSM 9078: 4 reactions and 4 genes.
The model file names no subsystems; reactions are grouped by the subsystem or pathway that their identifiers have in BiGG, VMH, KEGG or MetaCyc, so a group may be only a fragment of its pathway.

reaction | equation | compartment | EC | gene rule | PMID
L-histidine ammonia-lyase (urocanate-forming) | L-Histidine <=> NH3 + Urocanate | cytosol | 4.3.1.3 | FERPE_RS01815 | -
4,5-Dihydro-4-oxo-5-imidazolepropanoate hydro-lyase | H+ + 4-Imidazolone-5-propanoate <=> H2O + Urocanate | cytosol | 4.2.1.49 | FERPE_RS09105 | -
4-imidazolone-5-propanoate amidohydrolase | H2O + H+ + 4-Imidazolone-5-propanoate <=> N-Formimino-L-glutamate | cytosol | 3.5.2.7 | FERPE_RS00220 | -
5-Formiminotetrahydrofolate:L-glutamate N-formiminotransferase | L-Glutamate + 5-Formiminotetrahydrofolate <=> Tetrahydrofolate + N-Formimino-L-glutamate | cytosol | 2.1.2.5 | FERPE_RS04975 | -

Genes: FERPE_RS01815, FERPE_RS00220, FERPE_RS09105, FERPE_RS04975

Subsystem: Histidine metabolism